AGORA 1.03 Helicobacter bilis ATCC 43879: Glycerophospholipid metabolism (part 1 of 2)
Organism: Helicobacter bilis ATCC 43879
202 reactions and 13 genes.

1. S-adenosylhomocysteine nucleosidase (AHCYSNS), EC 3.2.2.9
   S-Adenosyl-L-homocysteine + H2O -> Adenine + S-Ribosyl-L-homocysteine  (cytosol)

2. 14-methyl-hexa-decanoyl-ACP[acyl-carrier-protein] transferase (AIHPDCOATA)
   14-methyl-hexa-decanoyl-ACP + CoA <-> acyl carrier protein + fa12coa,Anteiso-C17:0 CoA Anteisoheptadecanoyl-CoA  (cytosol)
   Genes: 613026.4.peg.1910

3. 2-methylbutanoyl-CoA[acyl-carrier-protein] transferase (2MBCOATA)
   2-methylbutanoyl-CoA(4-) + acyl carrier protein <-> 2-methylbutanoyl-ACP,2-methylbutyryl-ACP + CoA  (cytosol)
   Genes: 613026.4.peg.1910

4. 12-methyl-tetra-decanoyl-ACP[acyl-carrier-protein] transferase (AIPDCOATA)
   12-methyl-tetra-decanoyl-ACP + CoA <-> acyl carrier protein + fa4coa,Anteiso-C15:0 CoA Anteisopentadecanoyl-CoA  (cytosol)
   Genes: 613026.4.peg.1910

5. 2-methylpropionyl-CoA[acyl-carrier-protein] transferase (IBCOATA)
   acyl carrier protein + isobutyryl-CoA(4-) <-> 2-methylpropionyl-ACP,isobutyryl-ACP + CoA  (cytosol)
   Genes: 613026.4.peg.1910

6. 14-methyl-pentadecanoyl-ACP[acyl-carrier-protein] transferase (IHDCOATA)
   14-methyl-pentadecanoyl-ACP + CoA <-> acyl carrier protein + fa6coa,Iso-C16:0 CoA Isohexadecanoyl-CoA  (cytosol)
   Genes: 613026.4.peg.1910

7. 15-methyl-hexa-decanoyl-ACP[acyl-carrier-protein] transferase (IHPDCOATA)
   15-methyl-hexa-decanoyl-ACP + CoA <-> acyl carrier protein + fa11coa, Iso-C17:0 CoA Isoheptadecanoyl-CoA  (cytosol)
   Genes: 613026.4.peg.1910

8. 13-methyl-tetra-decanoyl-ACP[acyl-carrier-protein] transferase (IPDCOATA)
   13-methyl-tetra-decanoyl-ACP + CoA <-> acyl carrier protein + fa3coa,Iso-C15:0 CoA Isopentadecanoyl-CoA  (cytosol)
   Genes: 613026.4.peg.1910

9. 12-methyl-tridecanoyl-ACP[acyl-carrier-protein] transferase (ITDCOATA)
   12-methyl-tridecanoyl-ACP + CoA <-> acyl carrier protein + fa1coa,Iso-C14:0 CoA Isotetradecanoyl-CoA  (cytosol)
   Genes: 613026.4.peg.1910

10. 3-methylbutanoyl-CoA[acyl-carrier-protein] transferase (IVCOATA)
   acyl carrier protein + Isovaleryl-CoA <-> 3-methylbutanoyl-ACP,isovaleryl-ACP + CoA  (cytosol)
   Genes: 613026.4.peg.1910

11. hexadecanoyl-ACP[acyl-carrier-protein] transferase (PMTCOATA)
   CoA + Palmitoyl-ACP (n-C16:0ACP) <-> acyl carrier protein + Palmitoyl-CoA (n-C16:0CoA)  (cytosol)
   Genes: 613026.4.peg.1910

12. stearyl-ACP[acyl-carrier-protein] transferase (STCOATA)
   CoA + Octadecanoyl-ACP (n-C18:0ACP) <-> acyl carrier protein + Stearoyl-CoA (n-C18:0CoA)  (cytosol)
   Genes: 613026.4.peg.1910

13. tetradecanoyl-ACP[acyl-carrier-protein] transferase (TDCOATA)
   CoA + Myristoyl-ACP (n-C14:0ACP) <-> acyl carrier protein + Tetradecanoyl-CoA (n-C14:0CoA)  (cytosol)
   Genes: 613026.4.peg.1910

14. myristoyl-1-acylglycerol-3-phosphate O-acyltransferase (ACOAAGPAT140)
   1-tetradecanoyl-sn-glycerol 3-phosphate + Tetradecanoyl-CoA (n-C14:0CoA) -> CoA + 1,2-ditetradecanoyl-sn-glycerol 3-phosphate  (cytosol)
   Genes: 613026.4.peg.244

15. CDP-diacylglycerol synthetase (n-C14:0) (DASYN140), EC 2.7.7.41
   CTP + H+ + 1,2-ditetradecanoyl-sn-glycerol 3-phosphate -> CDP-1,2-ditetradecanoylglycerol + Diphosphate  (cytosol)
   Genes: 613026.4.peg.287

16. Phosphatidylglycerol synthase (n-C14:0) (PGSA140)
   CDP-1,2-ditetradecanoylglycerol + Glycerol 3-phosphate -> CMP + H+ + Phosphatidylglycerophosphate (ditetradecanoyl, n-C14:0)  (cytosol)
   Genes: 613026.4.peg.694

17. Phosphatidylserine syntase (n-C14:0) (PSSA140)
   CDP-1,2-ditetradecanoylglycerol + L-serine -> CMP + H+ + phosphatidylserine (ditetradecanoyl, n-C14:0)  (cytosol)
   Genes: 613026.4.peg.525

18. Phosphatidylserine decarboxylase (n-C14:0) (PSD140)
   H+ + phosphatidylserine (ditetradecanoyl, n-C14:0) -> CO2 + phosphatidylethanolamine (ditetradecanoyl, n-C14:0)  (cytosol)
   Genes: 613026.4.peg.1788

19. Phospholipase A1 (phosphatidylethanolamine, n-C14:0) (PLIPA1E140)
   H2O + phosphatidylethanolamine (ditetradecanoyl, n-C14:0) -> 2-Acyl-sn-glycero-3-phosphoethanolamine (n-C14:0) + H+ + tetradecanoate (n-C14:0)  (cytosol)
   Genes: 613026.4.peg.1390

20. Lysophospholipase L2 (2-acylglycerophosphoethanolamine, n-C14:0) (LPLIPAL2E140)
   2-Acyl-sn-glycero-3-phosphoethanolamine (n-C14:0) + H2O -> sn-Glycero-3-phosphoethanolamine + H+ + tetradecanoate (n-C14:0)  (cytosol)
   Genes: 613026.4.peg.645

21. Phospholipase A2 (phosphatidylethanolamine, n-C14:0) (PLIPA2E140)
   H2O + phosphatidylethanolamine (ditetradecanoyl, n-C14:0) -> 1-Acyl-sn-glycero-3-phosphoethanolamine (n-C14:0) + H+ + tetradecanoate (n-C14:0)  (cytosol)
   Genes: 613026.4.peg.1390

22. Lysophospholipase L1 (2-acylglycerophosphoethanolamine, n-C14:0) (LPLIPAL1E140)
   1-Acyl-sn-glycero-3-phosphoethanolamine (n-C14:0) + H2O -> sn-Glycero-3-phosphoethanolamine + H+ + tetradecanoate (n-C14:0)  (cytosol)
   Genes: 613026.4.peg.645

23. Phospholipase A1 (phosphatidate, n-C14:0) (PLIPA1A140)
   H2O + 1,2-ditetradecanoyl-sn-glycerol 3-phosphate -> 2-tetradecanoyl-sn-glycerol 3-phosphate + tetradecanoate (n-C14:0)  (cytosol)
   Genes: 613026.4.peg.1390

24. Lysophospholipase L2 (2-acylglycerophosphotidate, n-C14:0) (LPLIPAL2A140), EC 3.1.1.5
   2-tetradecanoyl-sn-glycerol 3-phosphate + H2O -> Glycerol 3-phosphate + 2 H+ + tetradecanoate (n-C14:0)  (cytosol)
   Genes: 613026.4.peg.645

25. glycerol-3-phosphate acyltransferase (C12:0) (G3PAT120), EC 2.3.1.15
   Dodecanoyl-ACP (n-C12:0ACP) + Glycerol 3-phosphate -> 1-acyl-sn-glycerol 3-phosphate(2-) + acyl carrier protein  (cytosol)
   Genes: 613026.4.peg.161 and 613026.4.peg.1899

26. 1-tetradecanoyl-sn-glycerol 3-phosphate O-acyltransferase (n-C12:0) (AGPAT120), EC 2.3.1.51
   1-acyl-sn-glycerol 3-phosphate(2-) + Dodecanoyl-ACP (n-C12:0ACP) -> acyl carrier protein + 1,2-didodecanoyl-sn-glycerol 3-phosphate  (cytosol)
   Genes: 613026.4.peg.244

27. CDP-diacylglycerol synthetase (n-C12:0) (DASYN120), EC 2.7.7.41
   CTP + H+ + 1,2-didodecanoyl-sn-glycerol 3-phosphate -> CDP-1,2-didodecanoylglycerol + Diphosphate  (cytosol)
   Genes: 613026.4.peg.287

28. Phosphatidylglycerol synthase (n-C12:0) (PGSA120), EC 2.7.8.5
   CDP-1,2-didodecanoylglycerol + Glycerol 3-phosphate -> CMP + H+ + Phosphatidylglycerophosphate (didodecanoyl, n-C12:0)  (cytosol)
   Genes: 613026.4.peg.694

29. Phosphatidylserine syntase (n-C12:0) (PSSA120), EC 2.7.8.8
   CDP-1,2-didodecanoylglycerol + L-serine -> CMP + H+ + phosphatidylserine (didodecanoyl, n-C12:0)  (cytosol)
   Genes: 613026.4.peg.525

30. Phosphatidylserine decarboxylase (n-C12:0) (PSD120), EC 4.1.1.65
   H+ + phosphatidylserine (didodecanoyl, n-C12:0) -> CO2 + phosphatidylethanolamine (didodecanoyl, n-C12:0)  (cytosol)
   Genes: 613026.4.peg.1788

31. Phospholipase A1 (phosphatidylethanolamine, n-C12:0) (PLIPA1E120)
   H2O + phosphatidylethanolamine (didodecanoyl, n-C12:0) -> 2-Acyl-sn-glycero-3-phosphoethanolamine (n-C12:0) + laurate + H+  (cytosol)
   Genes: 613026.4.peg.1390

32. Lysophospholipase L2 (2-acylglycerophosphoethanolamine, n-C12:0) (LPLIPAL2E120)
   2-Acyl-sn-glycero-3-phosphoethanolamine (n-C12:0) + H2O -> laurate + sn-Glycero-3-phosphoethanolamine + H+  (cytosol)
   Genes: 613026.4.peg.645

33. Phospholipase A2 (phosphatidylethanolamine, n-C12:0) (PLIPA2E120)
   H2O + phosphatidylethanolamine (didodecanoyl, n-C12:0) -> 1-Acyl-sn-glycero-3-phosphoethanolamine (n-C12:0) + laurate + H+  (cytosol)
   Genes: 613026.4.peg.1390

34. Lysophospholipase L1 (2-acylglycerophosphoethanolamine, n-C12:0) (LPLIPAL1E120)
   1-Acyl-sn-glycero-3-phosphoethanolamine (n-C12:0) + H2O -> laurate + sn-Glycero-3-phosphoethanolamine + H+  (cytosol)
   Genes: 613026.4.peg.645

35. Phospholipase A1 (phosphatidate, n-C12:0) (PLIPA1A120)
   H2O + 1,2-didodecanoyl-sn-glycerol 3-phosphate -> 2-dodecanoyl-sn-glycerol 3-phosphate + laurate  (cytosol)
   Genes: 613026.4.peg.1390

36. Lysophospholipase L2 (2-acylglycerophosphotidate, n-C12:0) (LPLIPAL2A120), EC 3.1.1.5
   2-dodecanoyl-sn-glycerol 3-phosphate + H2O -> laurate + Glycerol 3-phosphate + 2 H+  (cytosol)
   Genes: 613026.4.peg.645

37. glycerol-3-phosphate acyltransferase (C14:0) (G3PAT140), EC 2.3.1.15
   Glycerol 3-phosphate + Myristoyl-ACP (n-C14:0ACP) -> 1-tetradecanoyl-sn-glycerol 3-phosphate + acyl carrier protein  (cytosol)
   Genes: 613026.4.peg.161 and 613026.4.peg.1899

38. 1-tetradecanoyl-sn-glycerol 3-phosphate O-acyltransferase (n-C14:0) (AGPAT140), EC 2.3.1.51
   1-tetradecanoyl-sn-glycerol 3-phosphate + Myristoyl-ACP (n-C14:0ACP) -> acyl carrier protein + 1,2-ditetradecanoyl-sn-glycerol 3-phosphate  (cytosol)
   Genes: 613026.4.peg.244

39. Phospholipase A2 (phosphatidate, n-C14:0) (PLIPA2A140)
   H2O + 1,2-ditetradecanoyl-sn-glycerol 3-phosphate -> 1-tetradecanoyl-sn-glycerol 3-phosphate + H+ + tetradecanoate (n-C14:0)  (cytosol)
   Genes: 613026.4.peg.1390

40. Lysophospholipase L1 (2-acylglycerophosphotidate, n-C14:0) (LPLIPAL1A140)
   1-tetradecanoyl-sn-glycerol 3-phosphate + H2O -> Glycerol 3-phosphate + H+ + tetradecanoate (n-C14:0)  (cytosol)
   Genes: 613026.4.peg.645

41. glycerol-3-phosphate acyltransferase (C14:1) (G3PAT141), EC 2.3.1.15
   Glycerol 3-phosphate + cis-tetradec-7-enoyl-[acyl-carrier protein] (n-C14:1) -> 1-tetradec-7-enoyl-sn-glycerol 3-phosphate + acyl carrier protein  (cytosol)
   Genes: 613026.4.peg.161 and 613026.4.peg.1899

42. 1-tetradec-7-enoyl-sn-glycerol 3-phosphate O-acyltransferase (n-C14:1) (AGPAT141), EC 2.3.1.51
   1-tetradec-7-enoyl-sn-glycerol 3-phosphate + cis-tetradec-7-enoyl-[acyl-carrier protein] (n-C14:1) -> acyl carrier protein + 1,2-ditetradec-7-enoyl-sn-glycerol 3-phosphate  (cytosol)
   Genes: 613026.4.peg.244

43. CDP-diacylglycerol synthetase (n-C14:1) (DASYN141), EC 2.7.7.41
   CTP + H+ + 1,2-ditetradec-7-enoyl-sn-glycerol 3-phosphate -> CDP-1,2-ditetradec-7-enoylglycerol + Diphosphate  (cytosol)
   Genes: 613026.4.peg.287

44. Phosphatidylglycerol synthase (n-C14:1) (PGSA141)
   CDP-1,2-ditetradec-7-enoylglycerol + Glycerol 3-phosphate -> CMP + H+ + Phosphatidylglycerophosphate (ditetradec-7-enoyl, n-C14:1)  (cytosol)
   Genes: 613026.4.peg.694

45. Phosphatidylserine syntase (n-C14:1) (PSSA141)
   CDP-1,2-ditetradec-7-enoylglycerol + L-serine -> CMP + H+ + phosphatidylserine (ditetradec-7-enoyl, n-C14:1)  (cytosol)
   Genes: 613026.4.peg.525

46. Phosphatidylserine decarboxylase (n-C14:1) (PSD141)
   H+ + phosphatidylserine (ditetradec-7-enoyl, n-C14:1) -> CO2 + phosphatidylethanolamine (ditetradec-7-enoyl, n-C14:1)  (cytosol)
   Genes: 613026.4.peg.1788

47. Phospholipase A1 (phosphatidylethanolamine, n-C14:1) (PLIPA1E141)
   H2O + phosphatidylethanolamine (ditetradec-7-enoyl, n-C14:1) -> 2-Acyl-sn-glycero-3-phosphoethanolamine (n-C14:1) + H+ + tetradecenoate (n-C14:1)  (cytosol)
   Genes: 613026.4.peg.1390

48. Lysophospholipase L2 (2-acylglycerophosphoethanolamine, n-C14:1) (LPLIPAL2E141)
   2-Acyl-sn-glycero-3-phosphoethanolamine (n-C14:1) + H2O -> sn-Glycero-3-phosphoethanolamine + H+ + tetradecenoate (n-C14:1)  (cytosol)
   Genes: 613026.4.peg.645

49. Phospholipase A2 (phosphatidylethanolamine, n-C14:1) (PLIPA2E141)
   H2O + phosphatidylethanolamine (ditetradec-7-enoyl, n-C14:1) -> 1-Acyl-sn-glycero-3-phosphoethanolamine (n-C14:1) + H+ + tetradecenoate (n-C14:1)  (cytosol)
   Genes: 613026.4.peg.1390

50. Lysophospholipase L1 (2-acylglycerophosphoethanolamine, n-C14:1) (LPLIPAL1E141)
   1-Acyl-sn-glycero-3-phosphoethanolamine (n-C14:1) + H2O -> sn-Glycero-3-phosphoethanolamine + H+ + tetradecenoate (n-C14:1)  (cytosol)
   Genes: 613026.4.peg.645

51. Phospholipase A1 (phosphatidate, n-C14:1) (PLIPA1A141)
   H2O + 1,2-ditetradec-7-enoyl-sn-glycerol 3-phosphate -> 2-tetradec-7-enoyl-sn-glycerol 3-phosphate + tetradecenoate (n-C14:1)  (cytosol)
   Genes: 613026.4.peg.1390

52. Lysophospholipase L2 (2-acylglycerophosphotidate, n-C14:1) (LPLIPAL2A141), EC 3.1.1.5
   2-tetradec-7-enoyl-sn-glycerol 3-phosphate + H2O -> Glycerol 3-phosphate + 2 H+ + tetradecenoate (n-C14:1)  (cytosol)
   Genes: 613026.4.peg.645

53. glycerol-3-phosphate acyltransferase (C16:0) (G3PAT160), EC 2.3.1.15
   Glycerol 3-phosphate + Palmitoyl-ACP (n-C16:0ACP) -> 1-hexadecanoyl-sn-glycerol 3-phosphate + acyl carrier protein  (cytosol)
   Genes: 613026.4.peg.161 and 613026.4.peg.1899

54. palmitoyl-1-acylglycerol-3-phosphate O-acyltransferase (ACOAAGPAT160)
   1-hexadecanoyl-sn-glycerol 3-phosphate + Palmitoyl-CoA (n-C16:0CoA) -> CoA + 1,2-dihexadecanoyl-sn-glycerol 3-phosphate  (cytosol)
   Genes: 613026.4.peg.244

55. CDP-diacylglycerol synthetase (n-C16:0) (DASYN160), EC 2.7.7.41
   CTP + H+ + 1,2-dihexadecanoyl-sn-glycerol 3-phosphate -> CDP-1,2-dihexadecanoylglycerol + Diphosphate  (cytosol)
   Genes: 613026.4.peg.287

56. Phosphatidylglycerol synthase (n-C16:0) (PGSA160), EC 2.7.8.5
   CDP-1,2-dihexadecanoylglycerol + Glycerol 3-phosphate -> CMP + H+ + Phosphatidylglycerophosphate (dihexadecanoyl, n-C16:0)  (cytosol)
   Genes: 613026.4.peg.694

57. Phosphatidylserine syntase (n-C16:0) (PSSA160), EC 2.7.8.8
   CDP-1,2-dihexadecanoylglycerol + L-serine -> CMP + H+ + phosphatidylserine (dihexadecanoyl, n-C16:0)  (cytosol)
   Genes: 613026.4.peg.525

58. Phosphatidylserine decarboxylase (n-C16:0) (PSD160), EC 4.1.1.65
   H+ + phosphatidylserine (dihexadecanoyl, n-C16:0) -> CO2 + phosphatidylethanolamine (dihexadecanoyl, n-C16:0)  (cytosol)
   Genes: 613026.4.peg.1788

59. Phospholipase A1 (phosphatidylethanolamine, n-C16:0) (PLIPA1E160), EC 3.1.1.32
   H2O + phosphatidylethanolamine (dihexadecanoyl, n-C16:0) -> 2-Acyl-sn-glycero-3-phosphoethanolamine (n-C16:0) + H+ + Hexadecanoate (n-C16:0)  (cytosol)
   Genes: 613026.4.peg.1390

60. Lysophospholipase L2 (2-acylglycerophosphoethanolamine, n-C16:0) (LPLIPAL2E160), EC 3.1.1.5
   2-Acyl-sn-glycero-3-phosphoethanolamine (n-C16:0) + H2O -> sn-Glycero-3-phosphoethanolamine + H+ + Hexadecanoate (n-C16:0)  (cytosol)
   Genes: 613026.4.peg.645

61. Phospholipase A2 (phosphatidylethanolamine, n-C16:0) (PLIPA2E160)
   H2O + phosphatidylethanolamine (dihexadecanoyl, n-C16:0) -> 1-Acyl-sn-glycero-3-phosphoethanolamine (n-C16:0) + H+ + Hexadecanoate (n-C16:0)  (cytosol)
   Genes: 613026.4.peg.1390

62. Lysophospholipase L1 (2-acylglycerophosphoethanolamine, n-C16:0) (LPLIPAL1E160)
   1-Acyl-sn-glycero-3-phosphoethanolamine (n-C16:0) + H2O -> sn-Glycero-3-phosphoethanolamine + H+ + Hexadecanoate (n-C16:0)  (cytosol)
   Genes: 613026.4.peg.645

63. Phospholipase A1 (phosphatidate, n-C16:0) (PLIPA1A160)
   H2O + 1,2-dihexadecanoyl-sn-glycerol 3-phosphate -> 2-hexadecanoyl-sn-glycerol 3-phosphate + Hexadecanoate (n-C16:0)  (cytosol)
   Genes: 613026.4.peg.1390

64. Lysophospholipase L2 (2-acylglycerophosphotidate, n-C16:0) (LPLIPAL2A160), EC 3.1.1.5
   2-hexadecanoyl-sn-glycerol 3-phosphate + H2O -> Glycerol 3-phosphate + 2 H+ + Hexadecanoate (n-C16:0)  (cytosol)
   Genes: 613026.4.peg.645

65. glycerol-3-phosphate acyltransferase (C16:1) (G3PAT161), EC 2.3.1.15
   Glycerol 3-phosphate + cis-hexadec-9-enoyl-[acyl-carrier protein] (n-C16:1) -> 1-hexadec-9-enoyl-sn-glycerol 3-phosphate + acyl carrier protein  (cytosol)
   Genes: 613026.4.peg.161 and 613026.4.peg.1899

66. 1-hexadec-7-enoyl-sn-glycerol 3-phosphate O-acyltransferase (n-C16:1) (AGPAT161), EC 2.3.1.51
   1-hexadec-9-enoyl-sn-glycerol 3-phosphate + cis-hexadec-9-enoyl-[acyl-carrier protein] (n-C16:1) -> acyl carrier protein + 1,2-dihexadec-9-enoyl-sn-glycerol 3-phosphate  (cytosol)
   Genes: 613026.4.peg.244

67. CDP-diacylglycerol synthetase (n-C16:1) (DASYN161), EC 2.7.7.41
   CTP + H+ + 1,2-dihexadec-9-enoyl-sn-glycerol 3-phosphate -> CDP-1,2-dihexadec-9-enoylglycerol + Diphosphate  (cytosol)
   Genes: 613026.4.peg.287

68. Phosphatidylglycerol synthase (n-C16:1) (PGSA161), EC 2.7.8.5
   CDP-1,2-dihexadec-9-enoylglycerol + Glycerol 3-phosphate -> CMP + H+ + Phosphatidylglycerophosphate (dihexadec-9-enoyl, n-C16:1)  (cytosol)
   Genes: 613026.4.peg.694

69. Phosphatidylserine syntase (n-C16:1) (PSSA161), EC 2.7.8.8
   CDP-1,2-dihexadec-9-enoylglycerol + L-serine -> CMP + H+ + phosphatidylserine (dihexadec-9-enoyl, n-C16:1)  (cytosol)
   Genes: 613026.4.peg.525

70. Phosphatidylserine decarboxylase (n-C16:1) (PSD161), EC 4.1.1.65
   H+ + phosphatidylserine (dihexadec-9-enoyl, n-C16:1) -> CO2 + phosphatidylethanolamine (dihexadec-9enoyl, n-C16:1)  (cytosol)
   Genes: 613026.4.peg.1788

71. Phospholipase A1 (phosphatidylethanolamine, n-C16:1) (PLIPA1E161)
   H2O + phosphatidylethanolamine (dihexadec-9enoyl, n-C16:1) -> 2-Acyl-sn-glycero-3-phosphoethanolamine (n-C16:1) + H+ + Hexadecenoate (n-C16:1)  (cytosol)
   Genes: 613026.4.peg.1390

72. Lysophospholipase L2 (2-acylglycerophosphoethanolamine, n-C16:1) (LPLIPAL2E161)
   2-Acyl-sn-glycero-3-phosphoethanolamine (n-C16:1) + H2O -> sn-Glycero-3-phosphoethanolamine + H+ + Hexadecenoate (n-C16:1)  (cytosol)
   Genes: 613026.4.peg.645

73. Phospholipase A2 (phosphatidylethanolamine, n-C16:1) (PLIPA2E161)
   H2O + phosphatidylethanolamine (dihexadec-9enoyl, n-C16:1) -> 1-Acyl-sn-glycero-3-phosphoethanolamine (n-C16:1) + H+ + Hexadecenoate (n-C16:1)  (cytosol)
   Genes: 613026.4.peg.1390

74. Lysophospholipase L1 (2-acylglycerophosphoethanolamine, n-C16:1) (LPLIPAL1E161)
   1-Acyl-sn-glycero-3-phosphoethanolamine (n-C16:1) + H2O -> sn-Glycero-3-phosphoethanolamine + H+ + Hexadecenoate (n-C16:1)  (cytosol)
   Genes: 613026.4.peg.645

75. Phospholipase A1 (phosphatidate, n-C16:1) (PLIPA1A161)
   H2O + 1,2-dihexadec-9-enoyl-sn-glycerol 3-phosphate -> 2-hexadec-9-enoyl-sn-glycerol 3-phosphate + Hexadecenoate (n-C16:1)  (cytosol)
   Genes: 613026.4.peg.1390

76. Lysophospholipase L2 (2-acylglycerophosphotidate, n-C16:1) (LPLIPAL2A161)
   2-hexadec-9-enoyl-sn-glycerol 3-phosphate + H2O -> Glycerol 3-phosphate + 2 H+ + Hexadecenoate (n-C16:1)  (cytosol)
   Genes: 613026.4.peg.645

77. glycerol-3-phosphate acyltransferase (C18:0) (G3PAT180), EC 2.3.1.15
   Glycerol 3-phosphate + Octadecanoyl-ACP (n-C18:0ACP) -> 1-octadecanoyl-sn-glycerol 3-phosphate + acyl carrier protein  (cytosol)
   Genes: 613026.4.peg.161 and 613026.4.peg.1899

78. stearoyl-1-acylglycerol-3-phosphate O-acyltransferase (ACOAAGPAT180)
   1-octadecanoyl-sn-glycerol 3-phosphate + Stearoyl-CoA (n-C18:0CoA) -> CoA + 1,2-dioctadecanoyl-sn-glycerol 3-phosphate  (cytosol)
   Genes: 613026.4.peg.244

79. CDP-diacylglycerol synthetase (n-C18:0) (DASYN180), EC 2.7.7.41
   CTP + H+ + 1,2-dioctadecanoyl-sn-glycerol 3-phosphate -> CDP-1,2-dioctadecanoylglycerol + Diphosphate  (cytosol)
   Genes: 613026.4.peg.287

80. Phosphatidylglycerol synthase (n-C18:0) (PGSA180), EC 2.7.8.5
   CDP-1,2-dioctadecanoylglycerol + Glycerol 3-phosphate -> CMP + H+ + Phosphatidylglycerophosphate (dioctadecanoyl, n-C18:0)  (cytosol)
   Genes: 613026.4.peg.694

81. Phosphatidylserine syntase (n-C18:0) (PSSA180), EC 2.7.8.8
   CDP-1,2-dioctadecanoylglycerol + L-serine -> CMP + H+ + phosphatidylserine (dioctadecanoyl, n-C18:0)  (cytosol)
   Genes: 613026.4.peg.525

82. Phosphatidylserine decarboxylase (n-C18:0) (PSD180), EC 4.1.1.65
   H+ + phosphatidylserine (dioctadecanoyl, n-C18:0) -> CO2 + phosphatidylethanolamine (dioctadecanoyl, n-C18:0)  (cytosol)
   Genes: 613026.4.peg.1788

83. Phospholipase A2 (phosphatidylethanolamine, n-C18:0) (PLIPA2E180)
   H2O + phosphatidylethanolamine (dioctadecanoyl, n-C18:0) -> 1-Acyl-sn-glycero-3-phosphoethanolamine (n-C18:0) + H+ + octadecanoate (n-C18:0)  (cytosol)
   Genes: 613026.4.peg.1390

84. Lysophospholipase L1 (2-acylglycerophosphoethanolamine, n-C18:0) (LPLIPAL1E180)
   1-Acyl-sn-glycero-3-phosphoethanolamine (n-C18:0) + H2O -> sn-Glycero-3-phosphoethanolamine + H+ + octadecanoate (n-C18:0)  (cytosol)
   Genes: 613026.4.peg.645

85. Phospholipase A1 (phosphatidylethanolamine, n-C18:0), reversed (PLIPA1E180rev)
   2-Acyl-sn-glycero-3-phosphoethanolamine (n-C18:0) + H+ + octadecanoate (n-C18:0) -> H2O + phosphatidylethanolamine (dioctadecanoyl, n-C18:0)  (cytosol)
   Genes: 613026.4.peg.1390

86. Phospholipase A1 (phosphatidate, n-C18:0) (PLIPA1A180)
   H2O + 1,2-dioctadecanoyl-sn-glycerol 3-phosphate -> 2-octadecanoyl-sn-glycerol 3-phosphate + octadecanoate (n-C18:0)  (cytosol)
   Genes: 613026.4.peg.1390

87. Lysophospholipase L2 (2-acylglycerophosphotidate, n-C18:0) (LPLIPAL2A180), EC 3.1.1.5
   2-octadecanoyl-sn-glycerol 3-phosphate + H2O -> Glycerol 3-phosphate + 2 H+ + octadecanoate (n-C18:0)  (cytosol)
   Genes: 613026.4.peg.645

88. glycerol-3-phosphate acyltransferase (C18:1) (G3PAT181), EC 2.3.1.15
   Glycerol 3-phosphate + cis-octadec-11-enoyl-[acyl-carrier protein] (n-C18:1) -> 1-octadec-11-enoyl-sn-glycerol 3-phosphate + acyl carrier protein  (cytosol)
   Genes: 613026.4.peg.161 and 613026.4.peg.1899

89. 1-octadec-7-enoyl-sn-glycerol 3-phosphate O-acyltransferase (n-C18:1) (AGPAT181), EC 2.3.1.51
   1-octadec-11-enoyl-sn-glycerol 3-phosphate + cis-octadec-11-enoyl-[acyl-carrier protein] (n-C18:1) -> acyl carrier protein + 1,2-dioctadec-11-enoyl-sn-glycerol 3-phosphate  (cytosol)
   Genes: 613026.4.peg.244

90. CDP-diacylglycerol synthetase (n-C18:1) (DASYN181), EC 2.7.7.41
   CTP + H+ + 1,2-dioctadec-11-enoyl-sn-glycerol 3-phosphate -> CDP-1,2-dioctadec-11-enoylglycerol + Diphosphate  (cytosol)
   Genes: 613026.4.peg.287

91. Phosphatidylglycerol synthase (n-C18:1) (PGSA181), EC 2.7.8.5
   CDP-1,2-dioctadec-11-enoylglycerol + Glycerol 3-phosphate -> CMP + H+ + Phosphatidylglycerophosphate (dioctadec-11-enoyl, n-C18:1)  (cytosol)
   Genes: 613026.4.peg.694

92. Phosphatidylserine syntase (n-C18:1) (PSSA181), EC 2.7.8.8
   CDP-1,2-dioctadec-11-enoylglycerol + L-serine -> CMP + H+ + phosphatidylserine (dioctadec-11-enoyl, n-C18:1)  (cytosol)
   Genes: 613026.4.peg.525

93. Phosphatidylserine decarboxylase (n-C18:1) (PSD181), EC 4.1.1.65
   H+ + phosphatidylserine (dioctadec-11-enoyl, n-C18:1) -> CO2 + phosphatidylethanolamine (dioctadec-11-enoyl, n-C18:1)  (cytosol)
   Genes: 613026.4.peg.1788

94. Phospholipase A1 (phosphatidylethanolamine, n-C18:1) (PLIPA1E181)
   H2O + phosphatidylethanolamine (dioctadec-11-enoyl, n-C18:1) -> 2-Acyl-sn-glycero-3-phosphoethanolamine (n-C18:1) + H+ + octadecenoate (n-C18:1)  (cytosol)
   Genes: 613026.4.peg.1390

95. Lysophospholipase L2 (2-acylglycerophosphoethanolamine, n-C18:1) (LPLIPAL2E181)
   2-Acyl-sn-glycero-3-phosphoethanolamine (n-C18:1) + H2O -> sn-Glycero-3-phosphoethanolamine + H+ + octadecenoate (n-C18:1)  (cytosol)
   Genes: 613026.4.peg.645

96. Phospholipase A2 (phosphatidylethanolamine, n-C18:1) (PLIPA2E181)
   H2O + phosphatidylethanolamine (dioctadec-11-enoyl, n-C18:1) -> 1-Acyl-sn-glycero-3-phosphoethanolamine (n-C18:1) + H+ + octadecenoate (n-C18:1)  (cytosol)
   Genes: 613026.4.peg.1390

97. Lysophospholipase L1 (2-acylglycerophosphoethanolamine, n-C18:1) (LPLIPAL1E181)
   1-Acyl-sn-glycero-3-phosphoethanolamine (n-C18:1) + H2O -> sn-Glycero-3-phosphoethanolamine + H+ + octadecenoate (n-C18:1)  (cytosol)
   Genes: 613026.4.peg.645

98. Phospholipase A1 (phosphatidate, n-C18:1) (PLIPA1A181)
   H2O + 1,2-dioctadec-11-enoyl-sn-glycerol 3-phosphate -> 2-octadec-11-enoyl-sn-glycerol 3-phosphate + octadecenoate (n-C18:1)  (cytosol)
   Genes: 613026.4.peg.1390

99. Lysophospholipase L2 (2-acylglycerophosphotidate, n-C18:1) (LPLIPAL2A181)
   2-octadec-11-enoyl-sn-glycerol 3-phosphate + H2O -> Glycerol 3-phosphate + 2 H+ + octadecenoate (n-C18:1)  (cytosol)
   Genes: 613026.4.peg.645

100. anteisopentadecanoyl-glycerol-3-phosphate O-acyltransferase (G3PATAI15)
   fa4coa,Anteiso-C15:0 CoA Anteisopentadecanoyl-CoA + Glycerol 3-phosphate + H+ -> 1-anteisopentadecanoyl-sn-glycerol 3-phosphate (12-methyl-tetradecanoyl, anteiso-C15) + CoA  (cytosol)
   Genes: 613026.4.peg.161 and 613026.4.peg.1899

101. anteisopentadecanoyl-1-acylglycerol-3-phosphate O-acyltransferase (ACOAAGPATAI15)
   1-anteisopentadecanoyl-sn-glycerol 3-phosphate (12-methyl-tetradecanoyl, anteiso-C15) + fa4coa,Anteiso-C15:0 CoA Anteisopentadecanoyl-CoA -> CoA + H+ + 1,2-dianteisopentadecanoyl-sn-glycerol 3-phosphate (12-methyl-tetradecanoyl, anteiso-C15)  (cytosol)
   Genes: 613026.4.peg.244

102. anteisopentadecanoyl-phosphatidate cytidylyltransferase (DASYNAI15)
   CTP + H+ + 1,2-dianteisopentadecanoyl-sn-glycerol 3-phosphate (12-methyl-tetradecanoyl, anteiso-C15) -> CDP-1,2-dianteisopentadecanoylglycerol (12-methyl-tetradecanoyl, anteiso-C15) + Diphosphate  (cytosol)
   Genes: 613026.4.peg.287

103. anteisopentadecanoyl-CDPdiacylglycerolsn-glycerol-3-phosphate 3-phosphatidyltransferase (PGSAAI15)
   CDP-1,2-dianteisopentadecanoylglycerol (12-methyl-tetradecanoyl, anteiso-C15) + Glycerol 3-phosphate -> CMP + H+ + Phosphatidylglycerophosphate (12-methyl-tetradecanoyl, anteiso-C15)  (cytosol)
   Genes: 613026.4.peg.694